1196160.3 (emmamglass/PATHGENN): Nicotinate and nicotinamide metabolism
Organism: Listeria monocytogenes serotype 4b str. 81-0592
17 reactions and 22 genes.
The model file names no subsystems; reactions are grouped by the subsystem or pathway that their identifiers have in BiGG, VMH, KEGG or MetaCyc, so a group may be only a fragment of its pathway.
Identifiers like lmf:LMOf2365_0988 are KEGG genes, often of other species, which seem to stand in for this genome's matching genes.

1. Rxnbwi-19.X (rxn38696_c), EC 2.7.1.23
   ATP + NAD <-> NADP + ADP + H+  (cytosol)
   Genes: lmf:LMOf2365_0988 or lmo:lmo1586

2. 2,5-Dihydroxypyridine:Oxygen 5,6-Oxidoreductase (rxn12749_c), EC 1.13.11.9
   2,5-Dihydroxypyridine + O2 -> N-Formyl maleamic acid + H+  (cytosol)
   Genes: has:Halsa_0295

3. L-Aspartate Oxidase (rxn20003_c), EC 1.4.3.16
   O2 + L-Aspartate -> H2O2 + Iminoaspartate  (cytosol)
   Genes: lmf:LMOf2365_2048

4. Quinolinate Synthase (rxn20661_c), EC 2.5.1.72
   Iminoaspartate + Glycerone-phosphate -> Quinolinate + 2 H2O + Phosphate + H+  (cytosol)
   Genes: lmf:LMOf2365_2050 or saga:M5M_19155

5. NAD diphosphatase (rxn38181_c), EC 3.6.1.22, 3.6.1.9
   H2O + NAD -> AMP + 2 H+ + Nicotinamide ribonucleotide  (cytosol)
   Genes: acra:BSY15_422

6. Nicotinamide ribonucleotide phosphohydrolase (rxn30860_c), EC 3.1.3.5
   Nicotinamide ribonucleotide + H2O <-> N-Ribosylnicotinamide + Phosphate  (cytosol)
   Genes: lmf:LMOf2365_0148 or pdh:B9T62_01610 or bck:BCO26_2186

7. ATP:N-ribosylnicotinamide 5'-phosphotransferase (rxn01671_c), EC 2.7.1.22
   ATP + N-Ribosylnicotinamide <-> ADP + H+ + Nicotinamide ribonucleotide  (cytosol)
   Genes: smf:Smon_0517

8. Atp:Nicotinamide-Nucleotide Adenylyltransferase, Nucleus (rxn35311_c), EC 2.7.7.1, 2.7.7.18
   ATP + Nicotinamide ribonucleotide <-> NAD + PPi  (cytosol)
   Genes: lmf:LMOf2365_1507 or smf:Smon_0517 or mul:MUL_3692 or lbw:C3V36_10360

9. Nicotinamide-D-ribonucleotide amidohydrolase (rxn01669_c), EC 3.5.1.42
   H2O + Nicotinamide ribonucleotide <-> NH3 + Nicotinate ribonucleotide  (cytosol)
   Genes: lmf:LMOf2365_1416

10. Nicotinate D-ribonucleotide phosphohydrolase (rxn02400_c), EC 3.1.3.5
   Nicotinate ribonucleotide + H2O -> Nicotinate D-ribonucleoside + Phosphate  (cytosol)
   Genes: lmf:LMOf2365_0148 or pdh:B9T62_01610 or bck:BCO26_2186

11. Nicotinate D-ribonucleoside:orthophosphate ribosyltransferase (rxn01647_c), EC 2.4.2.1
   Nicotinate D-ribonucleoside + Phosphate <-> H+ + Niacin + Ribose 1-phosphate  (cytosol)
   Genes: lmf:LMOf2365_1983 or lmo:lmo1856

12. Nicotinamidase (rxn38280_c), EC 3.5.1.19, 3.5.1.4
   Nicotinamide + H2O <-> NH3 + Niacin  (cytosol)
   Genes: lmf:LMOf2365_2544

13. Nicotinate Phosphoribosyltransferase (rxn31946_c), EC 2.4.2.11
   PPi + Nicotinate ribonucleotide <-> PRPP + Niacin  (cytosol)
   Genes: lmf:LMOf2365_1106 or aaxa:NCTC10138_01451

14. N-Ribosylnicotinamide:orthophosphate ribosyltransferase (rxn01646_c), EC 2.4.2.1
   Phosphate + N-Ribosylnicotinamide <-> H+ + Nicotinamide + Ribose 1-phosphate  (cytosol)
   Genes: lmf:LMOf2365_1983 or lmo:lmo1856

15. Atp:Nicotinamide-Nucleotide Adenylyltransferase, Nucleus (rxn35310_c), EC 2.7.7.1, 2.7.7.18
   ATP + Nicotinate ribonucleotide -> Deamido-NAD + PPi  (cytosol)
   Genes: lmf:LMOf2365_1507 or smf:Smon_0517 or mul:MUL_3692 or lbw:C3V36_10360

16. Nad(+) Synthetase (rxn32216_c), EC 6.3.1.5, 6.3.5.1
   ATP + NH3 + Deamido-NAD -> NAD + PPi + AMP + 2 H+  (cytosol)
   Genes: ble:BleG1_2142 or lmn:LM5578_1176

17. Deamino-NAD+ nucleotidohydrolase (rxn02154_c), EC 3.6.1.22, 3.6.1.9
   H2O + Deamido-NAD <-> AMP + 2 H+ + Nicotinate ribonucleotide  (cytosol)
   Genes: acra:BSY15_422